Primary bile acid biosynthesis in Limosilactobacillus fermentum
Subsystem of Lactobacillus fermentum strain 779_LFER (Tjmoutinho/Lactobacillus), a genome-scale metabolic model of Limosilactobacillus fermentum. It holds 8 reactions and 6 genes.
The model file names no subsystems; reactions are grouped by the subsystem or pathway that their identifiers have in BiGG, VMH, KEGG or MetaCyc, so a group may be only a fragment of its pathway.

1. chenodeoxycholoyltaurine amidohydrolase, EC 3.5.1.24, 3.5.1.74
   H2O + Taurochenodeoxycholate <-> Taurine + Chenodiol  (cytosol)
   Genes: 1613__SBML_DOT)SBML_DOT__peg_._738 or 1613__SBML_DOT)SBML_DOT__peg_._82

2. Taurocholate amidohydrolase, EC 3.5.1.24
   H2O + Taurocholate <-> Taurine + Cholate  (cytosol)
   Genes: 1613__SBML_DOT)SBML_DOT__peg_._738 or 1613__SBML_DOT)SBML_DOT__peg_._82

3. Glycocholate amidohydrolase, EC 3.5.1.24
   H2O + Glycocholate <-> Glycine + Cholate  (cytosol)
   Genes: 1613__SBML_DOT)SBML_DOT__peg_._738 or 1613__SBML_DOT)SBML_DOT__peg_._82

4. Glycochenodeoxycholate amidohydrolase, EC 3.5.1.24
   H2O + Glycochenodeoxycholate <-> Glycine + Chenodiol  (cytosol)
   Genes: 1613__SBML_DOT)SBML_DOT__peg_._738 or 1613__SBML_DOT)SBML_DOT__peg_._82

5. 3alpha,7alpha,12alpha-trihydroxy-5beta-cholanoyl-CoA:propanoyl-CoA C-acyltransferase, EC 2.3.1.176
   Propionyl-CoA + Choloyl-CoA <-> CoA + 3alpha,7alpha,12alpha-Trihydroxy-5beta-24-oxocholestanoyl-CoA  (cytosol)
   Genes: 1613__SBML_DOT)SBML_DOT__peg_._1428 or 1613__SBML_DOT)SBML_DOT__peg_._302

6. 3alpha,7alpha,12alpha,24-tetrahydroxy-5beta-cholestanoyl-CoA:NAD+ oxidoreductase, EC 1.1.1.35
   NAD + 3alpha,7alpha,12alpha,24-Tetrahydroxy-5beta-cholestanoyl-CoA <-> NADH + H+ + 3alpha,7alpha,12alpha-Trihydroxy-5beta-24-oxocholestanoyl-CoA  (cytosol)
   Genes: 1613__SBML_DOT)SBML_DOT__peg_._873

7. 3alpha,7alpha,24-trihydroxy-5beta-cholestanoyl-CoA:NAD+ oxidoreductase, EC 1.1.1.35
   NAD + 3alpha,7alpha,24-Trihydroxy-5beta-cholestanoyl-CoA <-> NADH + H+ + 3alpha,7alpha-Dihydroxy-5beta-24-oxocholestanoyl-CoA  (cytosol)
   Genes: 1613__SBML_DOT)SBML_DOT__peg_._873

8. Propanoyl-CoA:acetyl-CoA C-acyltransferase, EC 2.3.1.176
   Propionyl-CoA + Chenodeoxycholoyl-CoA <-> CoA + 3alpha,7alpha-Dihydroxy-5beta-24-oxocholestanoyl-CoA  (cytosol)
   Genes: 1613__SBML_DOT)SBML_DOT__peg_._1428 or 1613__SBML_DOT)SBML_DOT__peg_._302

Genes: 1613__SBML_DOT, SBML_DOT__peg_._738, SBML_DOT__peg_._82, SBML_DOT__peg_._1428, SBML_DOT__peg_._302, SBML_DOT__peg_._873